AGORA2 Escherichia coli FRIK523: Others
Organism: Escherichia coli FRIK523
6 reactions and 8 genes.

1. Carnityl-CoA dehydratse (CRNCDH), EC 4.2.1.149
   L-Carnitinyl-CoA <=> crotonobetainyl-CoA + H2O  (cytosol)
   Genes: WP_001303785.1 or BC86_RS01535

2. 2,3-dihydroxybenzoate adenylate synthase (DHBS), EC 2.7.7.58
   2,3-Dihydroxybenzoate + ATP + H+ => (2,3-Dihydroxybenzoyl)adenylate + Diphosphate  (cytosol)
   Genes: BC86_RS04710

3. Protein arginine iminohydrolase (PARGIH)
   L-Arginyl-Protein + H2O + H+ <=> Ammonium + Protein L-citrulline  (cytosol)
   Genes: BC86_RS04350

4. NADPH protein-disulfide oxidoreductase (PRODTHLOX)
   NADP+ + Protein dithiol <=> H+ + NADPH + Protein disulfide  (cytosol)
   Genes: BC86_RS27855

5. triphosphoribosyl-dephospho-CoA synthase (TPRDPCOAS)
   ATP + Dephospho-CoA + H+ <=> Adenine + 2-(5-triphosphoribosyl)-3-dephospho-CoA  (cytosol)
   Genes: WP_001295473.1 or BC86_RS18780

6. Peptide-methionine thioredoxin-disulfide S-oxidoreductase (TRDOXOX)
   H2O + Peptide-L-methionine + Oxidized thioredoxin <=> Peptide-L-methionine (R)-S-oxide + Reduced thioredoxin  (cytosol)
   Genes: BC86_RS14075

Genes: WP_001303785.1, BC86_RS01535, BC86_RS04710, BC86_RS04350, BC86_RS27855, WP_001295473.1, BC86_RS18780, BC86_RS14075